One subsystem of KBase model GCF_000012605.1, a genome-scale metabolic model of Hydrogenovibrio crunogenus XCL-2: 7 reactions and 7 genes.
The model file names no subsystems; reactions are grouped by the subsystem or pathway that their identifiers have in BiGG, VMH, KEGG or MetaCyc, so a group may be only a fragment of its pathway.

reaction | equation | compartment | EC | gene rule | PMID
Sedoheptulose-7-phosphate:D-glyceraldehyde-3-phosphate glycolaldehyde transferase | Glyceraldehyde3-phosphate + Sedoheptulose7-phosphate ⇌ ribose-5-phosphate + D-Xylulose5-phosphate | cytosol | 2.2.1.1 | TCR_RS01240 | -
D-ribose-5-phosphate aldose-ketose-isomerase | ribose-5-phosphate ⇌ D-Ribulose5-phosphate | cytosol | 5.3.1.6 | TCR_RS08195 | -
D-Ribulose-5-phosphate 3-epimerase | D-Ribulose5-phosphate ⇌ D-Xylulose5-phosphate | cytosol | 5.1.3.1 | TCR_RS01340 | -
ATP:D-ribose-5-phosphate diphosphotransferase | ATP + ribose-5-phosphate ⇌ AMP + H+ + PRPP | cytosol | 2.7.6.1 | TCR_RS02005 | -
beta-D-Glucose-6-phosphate:NADP+ 1-oxoreductase | NADP + beta-D-Glucose 6-phosphate ⇌ NADPH + H+ + 6-phospho-D-glucono-1-5-lactone | cytosol | 1.1.1.49 | TCR_RS06330 | -
6-Phospho-D-glucono-1,5-lactone lactonohydrolase | H2O + 6-phospho-D-glucono-1-5-lactone → H+ + 6-Phospho-D-gluconate | cytosol | 3.1.1.31 | TCR_RS06325 | -
6-Phospho-D-gluconate:NADP+ 2-oxidoreductase (decarboxylating) | NADP + 6-Phospho-D-gluconate → NADPH + CO2 + D-Ribulose5-phosphate | cytosol | 1.1.1.351, 1.1.1.44 | TCR_RS06335 | -

Genes: TCR_RS08195, TCR_RS01340, TCR_RS06325, TCR_RS02005, TCR_RS06335, TCR_RS01240, TCR_RS06330

Subsystem: Pentose phosphate pathway